One carbon pool by folate in Escherichia coli (strain 55989 / EAEC)
Subsystem of Path2Models BMID000000140968, a genome-scale metabolic model of Escherichia coli (strain 55989 / EAEC). It holds 25 reactions and 24 genes.
The model assigns no subsystems; reactions are grouped by the KEGG pathway of their KEGG reaction, so a group may be only a fragment of its pathway. Arrows are two-way because the pipeline did not curate directions.

- (6R)-5,10-methylenetetrahydrofolate + dUMP ⇌ dTMP + dihydrofolate(2-) in the intracellular. 5,10-Methylenetetrahydrofolate:dUMP C-methyltransferase (EC 2.1.1.45), encoded by EC55989_3103 or MetaCyc_GJOM_3170_MONOMER.
- H(+) + NADH(2-) + dihydrofolate(2-) ⇌ (6S)-5,6,7,8-tetrahydrofolate + NAD(+) in the intracellular. 5,6,7,8-tetrahydrofolate:NAD+ oxidoreductase (EC 1.5.1.3), encoded by EC55989_0048 or EC55989_1771.
- H(+) + NADH(2-) + folate ⇌ dihydrofolate(2-) + NAD(+) in the intracellular. dihydrofolate:NAD+ oxidoreductase (EC 1.5.1.3), encoded by EC55989_0048.
- H(+) + dihydrofolate(2-) + NADPH ⇌ NADP(+) + (6S)-5,6,7,8-tetrahydrofolate in the intracellular. 5,6,7,8-tetrahydrofolate:NADP+ oxidoreductase (EC 1.5.1.3), encoded by EC55989_0048 or EC55989_1771 or MetaCyc_GJOM_48_MONOMER or MetaCyc_GJOM_1806_MONOMER.
- H(+) + NADPH + folate ⇌ dihydrofolate(2-) + NADP(+) in the intracellular. dihydrofolate:NADP+ oxidoreductase (EC 1.5.1.3), encoded by EC55989_0048.
- H(+) + (6R)-5,10-methylenetetrahydrofolate + NADPH ⇌ 5-methyltetrahydrofolate(2-) + NADP(+) in the intracellular. 5-methyltetrahydrofolate:NADP+ oxidoreductase (EC 1.5.1.20, 1.7.99.5), encoded by EC55989_4424.
- L-methionine zwitterion + (6S)-5,6,7,8-tetrahydrofolate ⇌ homocysteine zwitterion + 5-methyltetrahydrofolate(2-) in the intracellular. 5-Methyltetrahydrofolate:L-homocysteine S-methyltransferase (EC 2.1.1.13, 2.1.1.14), encoded by EC55989_4504 or EC55989_4306 or MetaCyc_GJOM_4577_MONOMER.
- H(+) + NADH(2-) + (6R)-5,10-methylenetetrahydrofolate ⇌ 5-methyltetrahydrofolate(2-) + NAD(+) in the intracellular. 5-methyltetrahydrofolate:NAD+ oxidoreductase (EC 1.5.1.20), encoded by EC55989_4424 or MetaCyc_GJOM_4495_MONOMER.
- 2 H(+) + 2 reduced ferredoxin + (6R)-5,10-methylenetetrahydrofolate ⇌ 2 oxidized ferredoxin + 5-methyltetrahydrofolate(2-) in the intracellular. 5-methyltetrahydrofolate:ferredoxin oxidoreductase (EC 1.5.7.1), encoded by EC55989_4424.
- H(+) + 5-methyltetrahydrofolate(2-) + dimethyl sulfide ⇌ trimethylsulfonium + (6S)-5,6,7,8-tetrahydrofolate in the intracellular. Trimethylsulfonium:tetrahydrofolate N-methyltransferase (EC 2.1.1.19), no gene assigned.
- H(+) + N(2)-formyl-N(1)-(5-phospho-D-ribosyl)glycinamide(2-) + (6S)-5,6,7,8-tetrahydrofolate ⇌ 10-formyltetrahydrofolate(2-) + N(1)-(5-phospho-D-ribosyl)glycinamide(1-) in the intracellular. 10-Formyltetrahydrofolate:5'-phosphoribosylglycinamide formyltransferase (EC 2.1.2.2), encoded by EC55989_2027 or EC55989_2785 or EC55989_4491 or MetaCyc_GJOM_2839_MONOMER.
- 10-formyltetrahydrofolate(2-) + 5-amino-1-(5-phospho-D-ribosyl)imidazole-4-carboxamide(2-) ⇌ 5-formamido-1-(5-phospho-D-ribosyl)imidazole-4-carboxamide(2-) + (6S)-5,6,7,8-tetrahydrofolate in the intracellular. 10-Formyltetrahydrofolate:5'-phosphoribosyl-5-amino-4-imidazolecarboxamide formyltransferase (EC 2.1.2.3), encoded by EC55989_4491 or EC55989_2027 or EC55989_2785 or MetaCyc_GJOM_4565_MONOMER.
- (6R)-5,10-methylenetetrahydrofolate + H2O + glycine ⇌ L-serine + (6S)-5,6,7,8-tetrahydrofolate in the intracellular. 5,10-Methylenetetrahydrofolate:glycine hydroxymethyltransferase (EC 2.1.2.1), encoded by EC55989_2837 or EC55989_3192 or MetaCyc_GJOM_2893_MONOMER.
- NH4(+) + dihydrolipoylprotein + (6R)-5,10-methylenetetrahydrofolate ⇌ (6S)-5,6,7,8-tetrahydrofolate + S(8)-aminomethyldihydrolipoylprotein in the intracellular. S-aminomethyldihydrolipoylprotein:(6S)-tetrahydrofolate aminomethyltransferase (ammonia-forming) (EC 2.1.2.10), encoded by EC55989_3192 or EC55989_2837.
- H2O + 10-formyltetrahydrofolate(2-) ⇌ H(+) + formate + (6S)-5,6,7,8-tetrahydrofolate in the intracellular. 10-Formyltetrahydrofolate amidohydrolase (EC 3.5.1.10), encoded by EC55989_1327 or MetaCyc_GJOM_1355_MONOMER.
- ATP + formate + (6S)-5,6,7,8-tetrahydrofolate ⇌ 10-formyltetrahydrofolate(2-) + ADP + phosphate in the intracellular. Formate:tetrahydrofolate ligase (ADP-forming) (EC 3.5.4.9, 6.3.4.3), encoded by EC55989_2027 or EC55989_2785 or EC55989_4491 or MetaCyc_GJOM_550_MONOMER.
- H2O + (6R)-5,10-methenyltetrahydrofolate ⇌ H(+) + 10-formyltetrahydrofolate(2-) in the intracellular. 5,10-Methenyltetrahydrofolate 5-hydrolase (decyclizing) (EC 3.5.4.9, 6.3.4.3), encoded by EC55989_0543 or MetaCyc_GJOM_550_MONOMER.
- (6S)-5,6,7,8-tetrahydrofolate + N-formylmethionyl-tRNA(fMet) ⇌ 10-formyltetrahydrofolate(2-) + Met-tRNA(Met) in the intracellular. 10-Formyltetrahydrofolate:L-methionyl-tRNA N-formyltransferase (EC 2.1.2.9), encoded by EC55989_3704.
- H2O + N(1)-(5-phospho-D-ribosyl)glycinamide(1-) + (6R)-5,10-methenyltetrahydrofolate ⇌ 2 H(+) + N(2)-formyl-N(1)-(5-phospho-D-ribosyl)glycinamide(2-) + (6S)-5,6,7,8-tetrahydrofolate in the intracellular. R04326 (EC 2.1.2.2), encoded by EC55989_2027 or EC55989_2785.
- 2 H(+) + 2 NADH(2-) + folate ⇌ (6S)-5,6,7,8-tetrahydrofolate + 2 NAD(+) in the intracellular. 5,6,7,8-tetrahydrofolate:NAD+ oxidoreductase (EC 1.5.1.3), encoded by EC55989_0048.
- (6R)-5,10-methylenetetrahydrofolate + NAD(+) ⇌ NADH(2-) + (6R)-5,10-methenyltetrahydrofolate in the intracellular. 5,10-methylenetetrahydrofolate:NAD+ oxidoreductase (EC 1.5.1.15, 1.5.1.5), encoded by EC55989_0543 or MetaCyc_GJOM_550_MONOMER.
- (6R)-5,10-methylenetetrahydrofolate + NADP(+) ⇌ (6R)-5,10-methenyltetrahydrofolate + NADPH in the intracellular. 5,10-methylenetetrahydrofolate:NADP+ oxidoreductase (EC 1.5.1.5), encoded by EC55989_0543 or MetaCyc_GJOM_550_MONOMER.
- H2O + (6R)-5,10-methenyltetrahydrofolate ⇌ H(+) + 5-Formyltetrahydrofolate in the intracellular. S-Aminomethyldihydrolipoylprotein:(6S)-tetrahydrofolate aminomethyltransferase (ammonia-forming) (EC 2.1.2.10), encoded by EC55989_3192.
- 2 H(+) + 2 NADPH + folate ⇌ 2 NADP(+) + (6S)-5,6,7,8-tetrahydrofolate in the intracellular. 5,6,7,8-tetrahydrofolate:NADP+ oxidoreductase (EC 1.5.1.3), encoded by EC55989_0048.
- D-alanine zwitterion + (6R)-5,10-methylenetetrahydrofolate + H2O ⇌ 2-methylserine zwitterion + (6S)-5,6,7,8-tetrahydrofolate in the intracellular. 5,10-Methylenetetrahydrofolate:D-alanine 2-hydroxymethyltransferase (EC 2.1.2.7), encoded by EC55989_2837 or EC55989_3192.